One subsystem of 778 (emmaatlls/git_repository_emma), a genome-scale metabolic model of an organism or community that the file does not name: 3 reactions and 4 genes.
The model file names no subsystems; reactions are grouped by the subsystem or pathway that their identifiers have in BiGG, VMH, KEGG or MetaCyc, so a group may be only a fragment of its pathway.

1. Myo Inositol 1 phosphate synthase, EC 5.5.1.4
   D-Glucose 6-phosphate => 1D-myo-Inositol 1-phosphate  (cytosol)
   Genes: CMBLPF_02703 or CMBLPF_03255
   MetaNetX MNXR101571

2. 1D-myo-inositol-3-phosphate lyase (isomerizing), EC 5.5.1.4
   D-Glucose 6-phosphate <=> 1D-myo-Inositol 3-phosphate  (cytosol)
   Rhea 10716, 10717; KEGG R07324; MetaNetX MNXR101575

3. 1D-myo-Inositol 3-phosphate phosphohydrolase, EC 3.1.3.25
   H2O + 1D-myo-Inositol 3-phosphate => Myo-Inositol + Phosphate  (cytosol)
   Genes: CMBLPF_05276 or CMBLPF_05535
   Rhea 30739, 30740; KEGG R01187; MetaNetX MNXR101574

Genes: CMBLPF_02703, CMBLPF_03255, CMBLPF_05276, CMBLPF_05535

Subsystem: Inositol phosphate metabolism